One subsystem of 1496.3131.PATRIC.KEGGprot.bhi (csbl/cdifficile_diet_interactions), a genome-scale metabolic model of an organism or community that the file does not name: 15 reactions and 31 genes.
The model file names no subsystems; reactions are grouped by the subsystem or pathway that their identifiers have in BiGG, VMH, KEGG or MetaCyc, so a group may be only a fragment of its pathway.
Gene identifiers with a prefix, such as mfv:Mfer_0319, appear to be sequence matches in KEGG and can belong to other species.

1. (2S)-Lactyl-2-Diphospho-5'-Guanosine:7,8-Didemethyl-8-Hydroxy-5-Deazariboflavin Lactylphosphotransferase, EC 2.7.8.28
   7,8-didemethyl-8-hydroxy-5-deazariboflavin + lactyl-(2)-diphospho-(5')-guanosine -> 10-[(2S,3S,4R)-5-{[(1S)-1-carboxylatoethyl phosphonato]oxy}-2,3,4-trihydroxypentyl]-8-hydroxy- 2,4-dioxo-2H,3H,4H,10H-pyrimido[4,5-b]quinolin-3-ide + H+ + GMP  (cytosol)
   Genes: mfv:Mfer_0319

2. L-glutamate:coenzyme F420-0 ligase (GDP-forming), EC 6.3.2.31
   L-Glutamate + GTP + 10-[(2S,3S,4R)-5-{[(1S)-1-carboxylatoethyl phosphonato]oxy}-2,3,4-trihydroxypentyl]-8-hydroxy- 2,4-dioxo-2H,3H,4H,10H-pyrimido[4,5-b]quinolin-3-ide -> Coenzyme F420-1 + Phosphate + GDP + H+  (cytosol)
   Genes: mst:Msp_1402 or kbs:EPA93_18905 or rxy:Rxyl_0973

3. L-glutamate:coenzyme F420-1 ligase (GDP-forming), EC 6.3.2.34
   Coenzyme F420-1 + L-Glutamate + GTP -> GDP + Coenzyme F420 + Phosphate + H+  (cytosol)
   Genes: mst:Msp_1402 or kbs:EPA93_18905 or rxy:Rxyl_0973

4. D-Arabino-Hex-3-Ulose-6-Phosphate Isomerase, EC 5.3.1.27
   D-arabino-6-Phospho-hex-3-ulose <-> D-fructose-6-phosphate  (cytosol)
   Genes: metz:METMT2_0695 or ast:Asulf_00165 or mfv:Mfer_1158

5. Fructose-1,6-Bisphosphatase, Putative / D-Fructose-1,6-Bisphosphate 1-Phosphohydrolase, Putative / Fbpase, Putative, EC 3.1.3.11
   D-fructose-1,6-bisphosphate + H2O <-> Phosphate + D-fructose-6-phosphate  (cytosol)
   Genes: cdc:CD196_1051

6. Phosphofructokinase, EC 2.7.1.11
   ATP + D-fructose-6-phosphate <-> ADP + H+ + D-fructose-1,6-bisphosphate  (cytosol)
   Genes: cdf:CD630_33950 or pdc:CDIF630_03359 or cdf:CD630_31100

7. Fructose-Bisphosphate Aldolase, Putative, EC 4.1.2.13
   Glycerone-phosphate + Glyceraldehyde3-phosphate <-> D-fructose-1,6-bisphosphate  (cytosol)
   Genes: cdc:CD196_0388 or cdc:CD196_2932

8. rxn07849, EC 1.2.99.5
   Formylmethanofuran + H2O <-> Methanofuran + Formate  (cytosol)
   Genes: dth:DICTH_1969 or pdc:CDIF630_00293 or dfl:DFE_1350

9. Formate dehydrogenase (NADP+), EC 1.17.1.10, 1.2.1.43
   NADP + Formate -> NADPH + CO2  (cytosol)
   Genes: psel:GM415_12865 or chy:CHY_0733

10. carbon-monoxide,water:ferredoxin oxidoreductase, EC 1.2.7.4
   CO2 + 3 H+ + Reducedferredoxin <-> H2O + CO + Oxidizedferredoxin  (cytosol)
   Genes: cdf:CD630_01750 or tfr:BR63_06570 or cdf:CD630_01740 or cdc:CD196_0661 or dhy:DESAM_22496 or twi:Thewi_0374

11. Carbon Monoxide Dehydrogenase/Acetyl-Coa Synthase (Codh/Acs), EC 1.2.7.4, 1.2.99.2, 2.1.1.-
   5-Methyl-H4MPT + CoA + CO -> Acetyl-CoA + H+ + H4MPT  (cytosol)
   Genes: cdf:CD630_07250 or cdf:CD630_07260

12. 5,10-methylenetetrahydromethanopterin:glycine hydroxymethyltransferase, EC 2.1.2.-, 2.1.2.1
   H4MPT + L-Serine <-> 5,10-Methylenetetrahydromethanopterin + H2O + Glycine  (cytosol)
   Genes: cdc:CD196_2568 or cdf:CD630_28340

13. Coenzyme B:coenzyme M:methanophenazine oxidoreductase, EC 1.8.98.1
   CoM-S-S-CoB + Dihydromethanophenazine <-> HTP + Methanophenazine + CoM  (cytosol)
   Genes: mhaz:BHR79_08975

14. dimethylamine:5-hydroxybenzimidazolylcobamide Co-methyltransferase, EC 2.1.1.249
   (CH3)2NH + CoM <-> Methanamine + Methyl CoM  (cytosol)
   Genes: psor:RSJ16_09065

15. Methylamine:L-glutamate N-methyltransferase, EC 2.1.1.21
   L-Glutamate + Methanamine <-> N-Methyl-L-glutamate + NH3  (cytosol)
   Genes: cdc:CD196_0777

Subsystem: Methane metabolism